One subsystem of AGORA2 Escherichia coli KTE22, a genome-scale metabolic model of Escherichia coli KTE22, version 2.01: 5 reactions and 4 genes.

1. UDP-apiose:apigenin 7-O-beta-D-glucoside 2-O-beta-D-apiofuranosyltransferase
   Apigenin 7-O-beta-D-glucoside + UDP-apiose <=> Apigenin 7-O-[beta-D-apiosyl-(1->2)-beta-D-glucoside] + proton + UDP  (cytosol)
   Genes: WEA_RS22815

2. ATP:L-arabinose 1-phosphotransferase
   L-arabinose + ATP <=> ADP + beta-L-Arabinose 1-phosphate  (cytosol)
   Genes: WP_000144110.1 or WEA_RS04745

3. a-galactosidase (melibiose), EC 3.2.1.22
   Water + Melibiose => D-Galactose + D-glucose  (cytosol)
   Genes: WEA_RS03505

4. a-galactosidase (stachyose), EC 3.2.1.22
   Water + Stachyose <=> D-Galactose + Raffinose  (cytosol)
   Genes: WEA_RS03505

5. Raffinose galactohydrolase, EC 3.2.1.22
   Water + Raffinose => D-Galactose + Sucrose  (cytosol)
   Genes: WEA_RS03505

Genes: WEA_RS22815, WP_000144110.1, WEA_RS04745, WEA_RS03505

Subsystem: Plant polysaccharide degradation